L-Lyxose Degradation (SMP0646627)

Organism: Methylobacterium mesophilicum SR1.6/6
Category: Metabolite Pathway / Metabolic
Propagated by homology from SMP0002112

Description
L-lyxose is a sugar and a monosaccharide containing five carbon atoms and aldehyde group. Wild-type E.coli can't utilize L-lyxose as its source of carbon and energy. In mutated E.coli, it can metabolize l-lyxose through utilization of enzymes of the rhamnose, arabinose and 2,3-diketo-L-gulonate systems. β-L-lyxopyranose enter cell by L-rhamnose-proton symporter, then convert to l-xylulose by L-rhamnose isomerase. L-xylulose is further metabolized to L-xylulose-5-phosphate with energy ATP. Putative L-ribulose-5-phosphate 3-epimerase can convert L-xylulose -5-phosphate to L-ribulose 5-phosphate, and L-ribulose 5-phosphate 4-epimerase can catalyze L-ribulose 5-phosphate to xylulose 5-phosphate for further pentose phosphate.